beta-Alanine metabolism in Levilactobacillus brevis
Subsystem of Lactobacillus brevis strain CRL 2013 (Tjmoutinho/Lactobacillus), a genome-scale metabolic model of Levilactobacillus brevis. It holds 3 reactions and 4 genes.
The model file names no subsystems; reactions are grouped by the subsystem or pathway that their identifiers have in BiGG, VMH, KEGG or MetaCyc, so a group may be only a fragment of its pathway.

1. N-Acetyl-beta-alanine amidohydrolase (rxn00658_c), EC 3.5.1.21
   H2O + N-Acetyl-beta-alanine ⇌ Acetate + beta-Alanine  (cytosol)
   Genes: 1580__SBML_DOTtSBML_DOT__peg_._2394

2. 3-aminopropanal:NAD+ oxidoreductase (rxn00653_c), EC 1.2.1.-, 1.2.1.19, 1.2.1.3
   NADH + 2 H+ + beta-Alanine ⇌ H2O + NAD + 3-Aminopropanal  (cytosol)
   Genes: 1580__SBML_DOTtSBML_DOT__peg_._998

3. L-aspartate 1-carboxy-lyase (beta-alanine-forming) (rxn00346_c), EC 4.1.1.11, 4.1.1.15
   L-Aspartate + H+ → CO2 + beta-Alanine  (cytosol)
   Genes: 1580__SBML_DOTtSBML_DOT__peg_._3 or 1580__SBML_DOTtSBML_DOT__peg_._628

Genes: 1580__SBML_DOTtSBML_DOT__peg_._2394, 1580__SBML_DOTtSBML_DOT__peg_._3, 1580__SBML_DOTtSBML_DOT__peg_._628, 1580__SBML_DOTtSBML_DOT__peg_._998